Cardiolipin Biosynthesis CL(i-12:0/i-22:0/i-19:0/i-24:0) (SMP0054544, PW055452)

Organism: Homo sapiens
Category: Disease

Summary:
Cardiolipin (CL) is an important component of the inner mitochondrial membrane where it constitutes about 20% of the total lipid composition. It is essential for the optimal function of numerous enzymes that are involved in mitochondrial energy metabolism. (Wikipedia) Cardiolipin biosynthesis occurs mainly in the mitochondria, but there also exists an alternative synthesis route for CDP-diacylglycerol that takes place in the endoplasmic reticulum. This second route may supplement this pathway. All membrane-localized enzymes are coloured dark green in the image. First, dihydroxyacetone phosphate (or glycerone phosphate) from glycolysis is used by the cytosolic enzyme glycerol-3-phosphate dehydrogenase [NAD(+)] to synthesize sn-glycerol 3-phosphate. Second, the mitochondrial outer membrane enzyme glycerol-3-phosphate acyltransferase esterifies an acyl-group to the sn-1 position of sn-glycerol 3-phosphate to form 1-acyl-sn-glycerol 3-phosphate (lysophosphatidic acid or LPA). Third, the enzyme 1-acyl-sn-glycerol-3-phosphate acyltransferase converts LPA into phosphatidic acid (PA or 1,2-diacyl-sn-glycerol 3-phosphate) by esterifying an acyl-group to the sn-2 position of the glycerol backbone. PA is then transferred to the inner mitochondrial membrane to continue cardiolipin synthesis. Fourth, magnesium-dependent phosphatidate cytidylyltransferase catalyzes the conversion of PA into CDP-diacylglycerol. Fifth, CDP-diacylglycerol--glycerol-3-phosphate 3-phosphatidyltransferase synthesizes phosphatidylglycerophosphate (PGP). Sixth, phosphatidylglycerophosphatase and protein-tyrosine phosphatase dephosphorylates PGP to form phosphatidylglycerol (PG). Last, cardiolipin synthase catalyzes the synthesis of cardiolipin by transferring a phosphatidyl group from a second CDP-diacylglycerol to PG. It requires a divalent metal cation cofactor. Newly synthesized cardiolipins undergo remodeling, a process carried out by the enzyme tafazzin. A mutated tafazzin gene disrupts this post-synthetic remodeling and causes Barth syndrome (BTHS), an X-linked human disease (PMID: 16973164). BTHS patients seem to lack acyl specificity and consequently, many potential cardiolipin species can exist (PMID: 16226238).

Reactions and transport:
1. NADH + Dihydroxyacetone phosphate + Hydrogen Ion => NAD + Glycerol 3-phosphate; enzyme: Glycerol-3-phosphate dehydrogenase [NAD(+)], cytoplasmic (GPD1)
2. Isododecanoyl-CoA + Glycerol 3-phosphate => Coenzyme A + LPA(i-12:0/0:0); enzyme: Glycerol-3-phosphate acyltransferase 1, mitochondrial (GPAM)
3. LPA(i-12:0/0:0) + Isodocosanoyl-CoA => Coenzyme A + PA(i-12:0/i-22:0); enzyme: 1-acyl-sn-glycerol-3-phosphate acyltransferase epsilon (AGPAT5)
4. PA(i-12:0/i-22:0) + Cytidine triphosphate => CDP-DG(i-12:0/i-22:0) + Pyrophosphate; enzyme: Phosphatidate cytidylyltransferase 2 (CDS2); EC 2.7.7.41
5. CDP-DG(i-12:0/i-22:0) + Glycerol 3-phosphate => Cytidine monophosphate + PGP(i-12:0/i-22:0); enzyme: CDP-diacylglycerol--glycerol-3-phosphate 3-phosphatidyltransferase, mitochondrial (PGS1); EC 2.7.8.5
6. Water + PGP(i-12:0/i-22:0) => PG(i-12:0/i-22:0) + Phosphate; enzyme: Phosphatidylglycerophosphatase and protein-tyrosine phosphatase 1 (PTPMT1)
7. CDP-DG(i-19:0/i-24:0) + PG(i-12:0/i-22:0) => Cytidine monophosphate + CL(i-12:0/i-22:0/i-19:0/i-24:0); enzyme: Cardiolipin synthase (CRLS1)

Linked pathways:
Glycolysis via Dihydroxyacetone phosphate

Proteins:
Phosphatidate cytidylyltransferase 2 (CDS2, O95674); Cardiolipin synthase (CRLS1, Q9UJA2); CDP-diacylglycerol--glycerol-3-phosphate 3-phosphatidyltransferase, mitochondrial (PGS1, Q32NB8); Glycerol-3-phosphate acyltransferase 1, mitochondrial (GPAM, Q9HCL2); Glycerol-3-phosphate dehydrogenase [NAD(+)], cytoplasmic (GPD1, P21695); Phosphatidylglycerophosphatase and protein-tyrosine phosphatase 1 (PTPMT1, Q8WUK0); 1-acyl-sn-glycerol-3-phosphate acyltransferase epsilon (AGPAT5, Q9NUQ2)

Metabolites:
CDP-DG(i-12:0/i-22:0); CDP-DG(i-19:0/i-24:0); CL(i-12:0/i-22:0/i-19:0/i-24:0); Coenzyme A; Cytidine monophosphate; Cytidine triphosphate; Dihydroxyacetone phosphate; Glycerol 3-phosphate; Hydrogen Ion; Isodocosanoyl-CoA; Isododecanoyl-CoA; LPA(i-12:0/0:0); NAD; NADH; PA(i-12:0/i-22:0); PG(i-12:0/i-22:0); PGP(i-12:0/i-22:0); Phosphate; Pyrophosphate; Water

References:
PMID 16678169, PMID 21173190, PMID 22409430, PMID 18238778, PMID 16460752, PMID 24549054, PMID 7772607, PMID 14702039, PMID 17974005